Water-water cycle in an organism or community that the file does not name (part 95 of 206)
Subsystem of Model Exported from COBRA Toolbox (emilpaulitz/PCM), a genome-scale metabolic model of an organism or community that the file does not name. It holds 4779 reactions and 70 genes.

2196. photosystem II (PSII_h_EXP_2915), EC 1.10.3.9
   2 H2O, water [chloroplast] + 4 H+, proton [chloroplast] + 4 Photon [chloroplast] + 2 Plastoquinone-9 [chloroplast] + 0.00847227 prot_G00024 [chloroplast] + 0.00585607 prot_G00137 [chloroplast] + 0.00852701 prot_G00232 [chloroplast] + 0.0043989 prot_G00284 [chloroplast] + 0.00411388 prot_G00503 [chloroplast] + 0.00354605 prot_G00579 [chloroplast] + 0.0105973 prot_G00800 [chloroplast] + 0.00334461 prot_G00816 [chloroplast] + 0.00721216 prot_G01079 [chloroplast] + 0.0118793 prot_G01575 [chloroplast] + 0.0266649 prot_G01619 [chloroplast] + 0.0033811 prot_G01664 [chloroplast] + 0.0167511 prot_G01767 [chloroplast] + 0.0144323 prot_P56761 [chloroplast] + 0.00342562 prot_P56779 [chloroplast] + 0.00150243 prot_P56781 [chloroplast] + 0.0025454 prot_P56782 [chloroplast] + 0.00239724 prot_P56790 [chloroplast] + 0.00163125 prot_P60129 [chloroplast] + 0.00139477 prot_P61839 [chloroplast] + 0.00161446 prot_P62095 [chloroplast] + 0.00152104 prot_P62100 [chloroplast] + 0.00138054 prot_P62109 [chloroplast] + 0.00172321 prot_P62113 [chloroplast] -> O2, oxygen [chloroplast] + 4 H+, proton [thylakoidLumen] + 2 Plastoquinol-9 [chloroplast]
   Genes: ATTanz_1_CG10110 and ATTanz_1_CG10500 and ATTanz_1_CG11260 and ATTanz_1_CG11350 and ATTanz_1_1G15490 and ATTanz_1_1G42390 and ATTanz_1_1G59910 and ATTanz_1_1G70640 and ATTanz_1_2G14190 and ATTanz_1_2G29960 and ATTanz_1_3G30260 and ATTanz_1_3G46540 and ATTanz_1_4G28350 and AtCg00070 and AtCg00080 and AtCg00220 and AtCg00270 and AtCg00300 and AtCg00550 and AtCg00560 and AtCg00570 and AtCg00580 and AtCg00690 and AtCg00700

2197. photosystem II (PSII_h_EXP_2916), EC 1.10.3.9
   2 H2O, water [chloroplast] + 4 H+, proton [chloroplast] + 4 Photon [chloroplast] + 2 Plastoquinone-9 [chloroplast] + 0.00847227 prot_G00024 [chloroplast] + 0.00585607 prot_G00137 [chloroplast] + 0.00852701 prot_G00232 [chloroplast] + 0.0043989 prot_G00284 [chloroplast] + 0.00411388 prot_G00503 [chloroplast] + 0.00354605 prot_G00579 [chloroplast] + 0.0105973 prot_G00800 [chloroplast] + 0.00334461 prot_G00816 [chloroplast] + 0.00721216 prot_G01079 [chloroplast] + 0.0118793 prot_G01575 [chloroplast] + 0.0266649 prot_G01619 [chloroplast] + 0.0170967 prot_G01673 [chloroplast] + 0.0033811 prot_G01765 [chloroplast] + 0.0144323 prot_P56761 [chloroplast] + 0.00342562 prot_P56779 [chloroplast] + 0.00150243 prot_P56781 [chloroplast] + 0.0025454 prot_P56782 [chloroplast] + 0.00239724 prot_P56790 [chloroplast] + 0.00163125 prot_P60129 [chloroplast] + 0.00139477 prot_P61839 [chloroplast] + 0.00161446 prot_P62095 [chloroplast] + 0.00152104 prot_P62100 [chloroplast] + 0.00138054 prot_P62109 [chloroplast] + 0.00172321 prot_P62113 [chloroplast] -> O2, oxygen [chloroplast] + 4 H+, proton [thylakoidLumen] + 2 Plastoquinol-9 [chloroplast]
   Genes: ATTanz_1_CG10110 and ATTanz_1_CG10500 and ATTanz_1_CG11250 and ATTanz_1_CG11360 and ATTanz_1_1G15490 and ATTanz_1_1G42390 and ATTanz_1_1G59910 and ATTanz_1_1G70640 and ATTanz_1_2G14190 and ATTanz_1_2G29960 and ATTanz_1_3G30260 and ATTanz_1_3G46540 and ATTanz_1_4G28350 and AtCg00070 and AtCg00080 and AtCg00220 and AtCg00270 and AtCg00300 and AtCg00550 and AtCg00560 and AtCg00570 and AtCg00580 and AtCg00690 and AtCg00700

2198. photosystem II (PSII_h_EXP_2917), EC 1.10.3.9
   2 H2O, water [chloroplast] + 4 H+, proton [chloroplast] + 4 Photon [chloroplast] + 2 Plastoquinone-9 [chloroplast] + 0.00847227 prot_G00024 [chloroplast] + 0.00585607 prot_G00137 [chloroplast] + 0.00852701 prot_G00232 [chloroplast] + 0.0043989 prot_G00284 [chloroplast] + 0.00411388 prot_G00503 [chloroplast] + 0.00354605 prot_G00579 [chloroplast] + 0.0105973 prot_G00800 [chloroplast] + 0.00334461 prot_G00816 [chloroplast] + 0.00721216 prot_G01079 [chloroplast] + 0.0118793 prot_G01575 [chloroplast] + 0.0266649 prot_G01619 [chloroplast] + 0.0170967 prot_G01731 [chloroplast] + 0.0033811 prot_G01740 [chloroplast] + 0.0144323 prot_P56761 [chloroplast] + 0.00342562 prot_P56779 [chloroplast] + 0.00150243 prot_P56781 [chloroplast] + 0.0025454 prot_P56782 [chloroplast] + 0.00239724 prot_P56790 [chloroplast] + 0.00163125 prot_P60129 [chloroplast] + 0.00139477 prot_P61839 [chloroplast] + 0.00161446 prot_P62095 [chloroplast] + 0.00152104 prot_P62100 [chloroplast] + 0.00138054 prot_P62109 [chloroplast] + 0.00172321 prot_P62113 [chloroplast] -> O2, oxygen [chloroplast] + 4 H+, proton [thylakoidLumen] + 2 Plastoquinol-9 [chloroplast]
   Genes: ATTanz_1_CG10110 and ATTanz_1_CG10500 and ATTanz_1_CG11160 and ATTanz_1_CG11450 and ATTanz_1_1G15490 and ATTanz_1_1G42390 and ATTanz_1_1G59910 and ATTanz_1_1G70640 and ATTanz_1_2G14190 and ATTanz_1_2G29960 and ATTanz_1_3G30260 and ATTanz_1_3G46540 and ATTanz_1_4G28350 and AtCg00070 and AtCg00080 and AtCg00220 and AtCg00270 and AtCg00300 and AtCg00550 and AtCg00560 and AtCg00570 and AtCg00580 and AtCg00690 and AtCg00700

2199. photosystem II (PSII_h_EXP_2918), EC 1.10.3.9
   2 H2O, water [chloroplast] + 4 H+, proton [chloroplast] + 4 Photon [chloroplast] + 2 Plastoquinone-9 [chloroplast] + 0.00847227 prot_G00024 [chloroplast] + 0.00585607 prot_G00137 [chloroplast] + 0.00852701 prot_G00232 [chloroplast] + 0.0043989 prot_G00284 [chloroplast] + 0.00411388 prot_G00503 [chloroplast] + 0.00354605 prot_G00579 [chloroplast] + 0.0105973 prot_G00800 [chloroplast] + 0.00334461 prot_G00816 [chloroplast] + 0.00721216 prot_G01079 [chloroplast] + 0.0118793 prot_G01575 [chloroplast] + 0.0266649 prot_G01619 [chloroplast] + 0.0170967 prot_G01717 [chloroplast] + 0.0033811 prot_G01722 [chloroplast] + 0.0144323 prot_P56761 [chloroplast] + 0.00342562 prot_P56779 [chloroplast] + 0.00150243 prot_P56781 [chloroplast] + 0.0025454 prot_P56782 [chloroplast] + 0.00239724 prot_P56790 [chloroplast] + 0.00163125 prot_P60129 [chloroplast] + 0.00139477 prot_P61839 [chloroplast] + 0.00161446 prot_P62095 [chloroplast] + 0.00152104 prot_P62100 [chloroplast] + 0.00138054 prot_P62109 [chloroplast] + 0.00172321 prot_P62113 [chloroplast] -> O2, oxygen [chloroplast] + 4 H+, proton [thylakoidLumen] + 2 Plastoquinol-9 [chloroplast]
   Genes: ATTanz_1_CG10110 and ATTanz_1_CG10500 and ATTanz_1_CG11150 and ATTanz_1_CG11460 and ATTanz_1_1G15490 and ATTanz_1_1G42390 and ATTanz_1_1G59910 and ATTanz_1_1G70640 and ATTanz_1_2G14190 and ATTanz_1_2G29960 and ATTanz_1_3G30260 and ATTanz_1_3G46540 and ATTanz_1_4G28350 and AtCg00070 and AtCg00080 and AtCg00220 and AtCg00270 and AtCg00300 and AtCg00550 and AtCg00560 and AtCg00570 and AtCg00580 and AtCg00690 and AtCg00700

2200. photosystem II (PSII_h_EXP_2919), EC 1.10.3.9
   2 H2O, water [chloroplast] + 4 H+, proton [chloroplast] + 4 Photon [chloroplast] + 2 Plastoquinone-9 [chloroplast] + 0.00847227 prot_G00024 [chloroplast] + 0.00585607 prot_G00137 [chloroplast] + 0.00852701 prot_G00232 [chloroplast] + 0.0043989 prot_G00284 [chloroplast] + 0.00411388 prot_G00503 [chloroplast] + 0.00354605 prot_G00579 [chloroplast] + 0.0105973 prot_G00800 [chloroplast] + 0.00334461 prot_G00816 [chloroplast] + 0.00721216 prot_G01079 [chloroplast] + 0.0106965 prot_G01588 [chloroplast] + 0.0266649 prot_G01698 [chloroplast] + 0.0170967 prot_G01717 [chloroplast] + 0.0033811 prot_G01740 [chloroplast] + 0.0144323 prot_P56761 [chloroplast] + 0.00342562 prot_P56779 [chloroplast] + 0.00150243 prot_P56781 [chloroplast] + 0.0025454 prot_P56782 [chloroplast] + 0.00239724 prot_P56790 [chloroplast] + 0.00163125 prot_P60129 [chloroplast] + 0.00139477 prot_P61839 [chloroplast] + 0.00161446 prot_P62095 [chloroplast] + 0.00152104 prot_P62100 [chloroplast] + 0.00138054 prot_P62109 [chloroplast] + 0.00172321 prot_P62113 [chloroplast] -> O2, oxygen [chloroplast] + 4 H+, proton [thylakoidLumen] + 2 Plastoquinol-9 [chloroplast]
   Genes: ATTanz_1_CG10360 and ATTanz_1_CG10540 and ATTanz_1_CG11150 and ATTanz_1_CG11160 and ATTanz_1_1G15490 and ATTanz_1_1G42390 and ATTanz_1_1G59910 and ATTanz_1_1G70640 and ATTanz_1_2G14190 and ATTanz_1_2G29960 and ATTanz_1_3G30260 and ATTanz_1_3G46540 and ATTanz_1_4G28350 and AtCg00070 and AtCg00080 and AtCg00220 and AtCg00270 and AtCg00300 and AtCg00550 and AtCg00560 and AtCg00570 and AtCg00580 and AtCg00690 and AtCg00700

2201. photosystem II (PSII_h_EXP_292), EC 1.10.3.9
   2 H2O, water [chloroplast] + 4 H+, proton [chloroplast] + 4 Photon [chloroplast] + 2 Plastoquinone-9 [chloroplast] + 0.00847227 prot_G00024 [chloroplast] + 0.00585607 prot_G00137 [chloroplast] + 0.00852701 prot_G00232 [chloroplast] + 0.0043989 prot_G00284 [chloroplast] + 0.00411388 prot_G00503 [chloroplast] + 0.00354605 prot_G00579 [chloroplast] + 0.00334461 prot_G00816 [chloroplast] + 0.00721216 prot_G01079 [chloroplast] + 0.0106338 prot_G01365 [chloroplast] + 0.0033811 prot_G01684 [chloroplast] + 0.0266649 prot_G01696 [chloroplast] + 0.0118793 prot_G01726 [chloroplast] + 0.0167511 prot_G01767 [chloroplast] + 0.0144323 prot_P56761 [chloroplast] + 0.00342562 prot_P56779 [chloroplast] + 0.00150243 prot_P56781 [chloroplast] + 0.0025454 prot_P56782 [chloroplast] + 0.00239724 prot_P56790 [chloroplast] + 0.00163125 prot_P60129 [chloroplast] + 0.00139477 prot_P61839 [chloroplast] + 0.00161446 prot_P62095 [chloroplast] + 0.00152104 prot_P62100 [chloroplast] + 0.00138054 prot_P62109 [chloroplast] + 0.00172321 prot_P62113 [chloroplast] -> O2, oxygen [chloroplast] + 4 H+, proton [thylakoidLumen] + 2 Plastoquinol-9 [chloroplast]
   Genes: ATTanz_1_CG10040 and ATTanz_1_CG10590 and ATTanz_1_CG11350 and ATTanz_1_CG11570 and ATTanz_1_1G15490 and ATTanz_1_1G42390 and ATTanz_1_1G59910 and ATTanz_1_1G70640 and ATTanz_1_2G14190 and ATTanz_1_2G29960 and ATTanz_1_3G30260 and ATTanz_1_4G28350 and ATTanz_1_5G66040 and AtCg00070 and AtCg00080 and AtCg00220 and AtCg00270 and AtCg00300 and AtCg00550 and AtCg00560 and AtCg00570 and AtCg00580 and AtCg00690 and AtCg00700

2202. photosystem II (PSII_h_EXP_2920), EC 1.10.3.9
   2 H2O, water [chloroplast] + 4 H+, proton [chloroplast] + 4 Photon [chloroplast] + 2 Plastoquinone-9 [chloroplast] + 0.00847227 prot_G00024 [chloroplast] + 0.00585607 prot_G00137 [chloroplast] + 0.00852701 prot_G00232 [chloroplast] + 0.0043989 prot_G00284 [chloroplast] + 0.00411388 prot_G00503 [chloroplast] + 0.00354605 prot_G00579 [chloroplast] + 0.0105973 prot_G00800 [chloroplast] + 0.00334461 prot_G00816 [chloroplast] + 0.00721216 prot_G01079 [chloroplast] + 0.0118793 prot_G01589 [chloroplast] + 0.0266649 prot_G01619 [chloroplast] + 0.0170967 prot_G01673 [chloroplast] + 0.0033811 prot_G01740 [chloroplast] + 0.0144323 prot_P56761 [chloroplast] + 0.00342562 prot_P56779 [chloroplast] + 0.00150243 prot_P56781 [chloroplast] + 0.0025454 prot_P56782 [chloroplast] + 0.00239724 prot_P56790 [chloroplast] + 0.00163125 prot_P60129 [chloroplast] + 0.00139477 prot_P61839 [chloroplast] + 0.00161446 prot_P62095 [chloroplast] + 0.00152104 prot_P62100 [chloroplast] + 0.00138054 prot_P62109 [chloroplast] + 0.00172321 prot_P62113 [chloroplast] -> O2, oxygen [chloroplast] + 4 H+, proton [thylakoidLumen] + 2 Plastoquinol-9 [chloroplast]
   Genes: ATTanz_1_CG10300 and ATTanz_1_CG10500 and ATTanz_1_CG11160 and ATTanz_1_CG11250 and ATTanz_1_1G15490 and ATTanz_1_1G42390 and ATTanz_1_1G59910 and ATTanz_1_1G70640 and ATTanz_1_2G14190 and ATTanz_1_2G29960 and ATTanz_1_3G30260 and ATTanz_1_3G46540 and ATTanz_1_4G28350 and AtCg00070 and AtCg00080 and AtCg00220 and AtCg00270 and AtCg00300 and AtCg00550 and AtCg00560 and AtCg00570 and AtCg00580 and AtCg00690 and AtCg00700

2203. photosystem II (PSII_h_EXP_2921), EC 1.10.3.9
   2 H2O, water [chloroplast] + 4 H+, proton [chloroplast] + 4 Photon [chloroplast] + 2 Plastoquinone-9 [chloroplast] + 0.00847227 prot_G00024 [chloroplast] + 0.00585607 prot_G00137 [chloroplast] + 0.00852701 prot_G00232 [chloroplast] + 0.0043989 prot_G00284 [chloroplast] + 0.00411388 prot_G00503 [chloroplast] + 0.00354605 prot_G00579 [chloroplast] + 0.0105973 prot_G00800 [chloroplast] + 0.00334461 prot_G00816 [chloroplast] + 0.00721216 prot_G01079 [chloroplast] + 0.0118793 prot_G01589 [chloroplast] + 0.0266649 prot_G01619 [chloroplast] + 0.0033811 prot_G01664 [chloroplast] + 0.0170967 prot_G01717 [chloroplast] + 0.0144323 prot_P56761 [chloroplast] + 0.00342562 prot_P56779 [chloroplast] + 0.00150243 prot_P56781 [chloroplast] + 0.0025454 prot_P56782 [chloroplast] + 0.00239724 prot_P56790 [chloroplast] + 0.00163125 prot_P60129 [chloroplast] + 0.00139477 prot_P61839 [chloroplast] + 0.00161446 prot_P62095 [chloroplast] + 0.00152104 prot_P62100 [chloroplast] + 0.00138054 prot_P62109 [chloroplast] + 0.00172321 prot_P62113 [chloroplast] -> O2, oxygen [chloroplast] + 4 H+, proton [thylakoidLumen] + 2 Plastoquinol-9 [chloroplast]
   Genes: ATTanz_1_CG10300 and ATTanz_1_CG10500 and ATTanz_1_CG11150 and ATTanz_1_CG11260 and ATTanz_1_1G15490 and ATTanz_1_1G42390 and ATTanz_1_1G59910 and ATTanz_1_1G70640 and ATTanz_1_2G14190 and ATTanz_1_2G29960 and ATTanz_1_3G30260 and ATTanz_1_3G46540 and ATTanz_1_4G28350 and AtCg00070 and AtCg00080 and AtCg00220 and AtCg00270 and AtCg00300 and AtCg00550 and AtCg00560 and AtCg00570 and AtCg00580 and AtCg00690 and AtCg00700

2204. photosystem II (PSII_h_EXP_2922), EC 1.10.3.9
   2 H2O, water [chloroplast] + 4 H+, proton [chloroplast] + 4 Photon [chloroplast] + 2 Plastoquinone-9 [chloroplast] + 0.00847227 prot_G00024 [chloroplast] + 0.00585607 prot_G00137 [chloroplast] + 0.00852701 prot_G00232 [chloroplast] + 0.0043989 prot_G00284 [chloroplast] + 0.00411388 prot_G00503 [chloroplast] + 0.00354605 prot_G00579 [chloroplast] + 0.0105973 prot_G00800 [chloroplast] + 0.00334461 prot_G00816 [chloroplast] + 0.00721216 prot_G01079 [chloroplast] + 0.0118793 prot_G01575 [chloroplast] + 0.0033811 prot_G01664 [chloroplast] + 0.0170967 prot_G01673 [chloroplast] + 0.0266649 prot_G01696 [chloroplast] + 0.0144323 prot_P56761 [chloroplast] + 0.00342562 prot_P56779 [chloroplast] + 0.00150243 prot_P56781 [chloroplast] + 0.0025454 prot_P56782 [chloroplast] + 0.00239724 prot_P56790 [chloroplast] + 0.00163125 prot_P60129 [chloroplast] + 0.00139477 prot_P61839 [chloroplast] + 0.00161446 prot_P62095 [chloroplast] + 0.00152104 prot_P62100 [chloroplast] + 0.00138054 prot_P62109 [chloroplast] + 0.00172321 prot_P62113 [chloroplast] -> O2, oxygen [chloroplast] + 4 H+, proton [thylakoidLumen] + 2 Plastoquinol-9 [chloroplast]
   Genes: ATTanz_1_CG10110 and ATTanz_1_CG10590 and ATTanz_1_CG11250 and ATTanz_1_CG11260 and ATTanz_1_1G15490 and ATTanz_1_1G42390 and ATTanz_1_1G59910 and ATTanz_1_1G70640 and ATTanz_1_2G14190 and ATTanz_1_2G29960 and ATTanz_1_3G30260 and ATTanz_1_3G46540 and ATTanz_1_4G28350 and AtCg00070 and AtCg00080 and AtCg00220 and AtCg00270 and AtCg00300 and AtCg00550 and AtCg00560 and AtCg00570 and AtCg00580 and AtCg00690 and AtCg00700

2205. photosystem II (PSII_h_EXP_2923), EC 1.10.3.9
   2 H2O, water [chloroplast] + 4 H+, proton [chloroplast] + 4 Photon [chloroplast] + 2 Plastoquinone-9 [chloroplast] + 0.00847227 prot_G00024 [chloroplast] + 0.00585607 prot_G00137 [chloroplast] + 0.00852701 prot_G00232 [chloroplast] + 0.0043989 prot_G00284 [chloroplast] + 0.00411388 prot_G00503 [chloroplast] + 0.00354605 prot_G00579 [chloroplast] + 0.0105973 prot_G00800 [chloroplast] + 0.00334461 prot_G00816 [chloroplast] + 0.00721216 prot_G01079 [chloroplast] + 0.0118793 prot_G01575 [chloroplast] + 0.0266649 prot_G01696 [chloroplast] + 0.0033811 prot_G01740 [chloroplast] + 0.0167511 prot_G01767 [chloroplast] + 0.0144323 prot_P56761 [chloroplast] + 0.00342562 prot_P56779 [chloroplast] + 0.00150243 prot_P56781 [chloroplast] + 0.0025454 prot_P56782 [chloroplast] + 0.00239724 prot_P56790 [chloroplast] + 0.00163125 prot_P60129 [chloroplast] + 0.00139477 prot_P61839 [chloroplast] + 0.00161446 prot_P62095 [chloroplast] + 0.00152104 prot_P62100 [chloroplast] + 0.00138054 prot_P62109 [chloroplast] + 0.00172321 prot_P62113 [chloroplast] -> O2, oxygen [chloroplast] + 4 H+, proton [thylakoidLumen] + 2 Plastoquinol-9 [chloroplast]
   Genes: ATTanz_1_CG10110 and ATTanz_1_CG10590 and ATTanz_1_CG11160 and ATTanz_1_CG11350 and ATTanz_1_1G15490 and ATTanz_1_1G42390 and ATTanz_1_1G59910 and ATTanz_1_1G70640 and ATTanz_1_2G14190 and ATTanz_1_2G29960 and ATTanz_1_3G30260 and ATTanz_1_3G46540 and ATTanz_1_4G28350 and AtCg00070 and AtCg00080 and AtCg00220 and AtCg00270 and AtCg00300 and AtCg00550 and AtCg00560 and AtCg00570 and AtCg00580 and AtCg00690 and AtCg00700

2206. photosystem II (PSII_h_EXP_2924), EC 1.10.3.9
   2 H2O, water [chloroplast] + 4 H+, proton [chloroplast] + 4 Photon [chloroplast] + 2 Plastoquinone-9 [chloroplast] + 0.00847227 prot_G00024 [chloroplast] + 0.00585607 prot_G00137 [chloroplast] + 0.00852701 prot_G00232 [chloroplast] + 0.0043989 prot_G00284 [chloroplast] + 0.00411388 prot_G00503 [chloroplast] + 0.00354605 prot_G00579 [chloroplast] + 0.0105973 prot_G00800 [chloroplast] + 0.00334461 prot_G00816 [chloroplast] + 0.00721216 prot_G01079 [chloroplast] + 0.0118793 prot_G01575 [chloroplast] + 0.0266649 prot_G01696 [chloroplast] + 0.0170967 prot_G01717 [chloroplast] + 0.0033811 prot_G01765 [chloroplast] + 0.0144323 prot_P56761 [chloroplast] + 0.00342562 prot_P56779 [chloroplast] + 0.00150243 prot_P56781 [chloroplast] + 0.0025454 prot_P56782 [chloroplast] + 0.00239724 prot_P56790 [chloroplast] + 0.00163125 prot_P60129 [chloroplast] + 0.00139477 prot_P61839 [chloroplast] + 0.00161446 prot_P62095 [chloroplast] + 0.00152104 prot_P62100 [chloroplast] + 0.00138054 prot_P62109 [chloroplast] + 0.00172321 prot_P62113 [chloroplast] -> O2, oxygen [chloroplast] + 4 H+, proton [thylakoidLumen] + 2 Plastoquinol-9 [chloroplast]
   Genes: ATTanz_1_CG10110 and ATTanz_1_CG10590 and ATTanz_1_CG11150 and ATTanz_1_CG11360 and ATTanz_1_1G15490 and ATTanz_1_1G42390 and ATTanz_1_1G59910 and ATTanz_1_1G70640 and ATTanz_1_2G14190 and ATTanz_1_2G29960 and ATTanz_1_3G30260 and ATTanz_1_3G46540 and ATTanz_1_4G28350 and AtCg00070 and AtCg00080 and AtCg00220 and AtCg00270 and AtCg00300 and AtCg00550 and AtCg00560 and AtCg00570 and AtCg00580 and AtCg00690 and AtCg00700

2207. photosystem II (PSII_h_EXP_2925), EC 1.10.3.9
   2 H2O, water [chloroplast] + 4 H+, proton [chloroplast] + 4 Photon [chloroplast] + 2 Plastoquinone-9 [chloroplast] + 0.00847227 prot_G00024 [chloroplast] + 0.00585607 prot_G00137 [chloroplast] + 0.00852701 prot_G00232 [chloroplast] + 0.0043989 prot_G00284 [chloroplast] + 0.00411388 prot_G00503 [chloroplast] + 0.00354605 prot_G00579 [chloroplast] + 0.0105973 prot_G00800 [chloroplast] + 0.00334461 prot_G00816 [chloroplast] + 0.00721216 prot_G01079 [chloroplast] + 0.0118793 prot_G01575 [chloroplast] + 0.0170967 prot_G01601 [chloroplast] + 0.0266649 prot_G01619 [chloroplast] + 0.0033811 prot_G01684 [chloroplast] + 0.0144323 prot_P56761 [chloroplast] + 0.00342562 prot_P56779 [chloroplast] + 0.00150243 prot_P56781 [chloroplast] + 0.0025454 prot_P56782 [chloroplast] + 0.00239724 prot_P56790 [chloroplast] + 0.00163125 prot_P60129 [chloroplast] + 0.00139477 prot_P61839 [chloroplast] + 0.00161446 prot_P62095 [chloroplast] + 0.00152104 prot_P62100 [chloroplast] + 0.00138054 prot_P62109 [chloroplast] + 0.00172321 prot_P62113 [chloroplast] -> O2, oxygen [chloroplast] + 4 H+, proton [thylakoidLumen] + 2 Plastoquinol-9 [chloroplast]
   Genes: ATTanz_1_CG10110 and ATTanz_1_CG10500 and ATTanz_1_CG11030 and ATTanz_1_CG11570 and ATTanz_1_1G15490 and ATTanz_1_1G42390 and ATTanz_1_1G59910 and ATTanz_1_1G70640 and ATTanz_1_2G14190 and ATTanz_1_2G29960 and ATTanz_1_3G30260 and ATTanz_1_3G46540 and ATTanz_1_4G28350 and AtCg00070 and AtCg00080 and AtCg00220 and AtCg00270 and AtCg00300 and AtCg00550 and AtCg00560 and AtCg00570 and AtCg00580 and AtCg00690 and AtCg00700

2208. photosystem II (PSII_h_EXP_2926), EC 1.10.3.9
   2 H2O, water [chloroplast] + 4 H+, proton [chloroplast] + 4 Photon [chloroplast] + 2 Plastoquinone-9 [chloroplast] + 0.00847227 prot_G00024 [chloroplast] + 0.00585607 prot_G00137 [chloroplast] + 0.00852701 prot_G00232 [chloroplast] + 0.0043989 prot_G00284 [chloroplast] + 0.00411388 prot_G00503 [chloroplast] + 0.00354605 prot_G00579 [chloroplast] + 0.0105973 prot_G00800 [chloroplast] + 0.00334461 prot_G00816 [chloroplast] + 0.00721216 prot_G01079 [chloroplast] + 0.0162694 prot_G01576 [chloroplast] + 0.0106965 prot_G01588 [chloroplast] + 0.0033811 prot_G01684 [chloroplast] + 0.0266649 prot_G01698 [chloroplast] + 0.0144323 prot_P56761 [chloroplast] + 0.00342562 prot_P56779 [chloroplast] + 0.00150243 prot_P56781 [chloroplast] + 0.0025454 prot_P56782 [chloroplast] + 0.00239724 prot_P56790 [chloroplast] + 0.00163125 prot_P60129 [chloroplast] + 0.00139477 prot_P61839 [chloroplast] + 0.00161446 prot_P62095 [chloroplast] + 0.00152104 prot_P62100 [chloroplast] + 0.00138054 prot_P62109 [chloroplast] + 0.00172321 prot_P62113 [chloroplast] -> O2, oxygen [chloroplast] + 4 H+, proton [thylakoidLumen] + 2 Plastoquinol-9 [chloroplast]
   Genes: ATTanz_1_CG10360 and ATTanz_1_CG10540 and ATTanz_1_CG10730 and ATTanz_1_CG11570 and ATTanz_1_1G15490 and ATTanz_1_1G42390 and ATTanz_1_1G59910 and ATTanz_1_1G70640 and ATTanz_1_2G14190 and ATTanz_1_2G29960 and ATTanz_1_3G30260 and ATTanz_1_3G46540 and ATTanz_1_4G28350 and AtCg00070 and AtCg00080 and AtCg00220 and AtCg00270 and AtCg00300 and AtCg00550 and AtCg00560 and AtCg00570 and AtCg00580 and AtCg00690 and AtCg00700

2209. photosystem II (PSII_h_EXP_2927), EC 1.10.3.9
   2 H2O, water [chloroplast] + 4 H+, proton [chloroplast] + 4 Photon [chloroplast] + 2 Plastoquinone-9 [chloroplast] + 0.00847227 prot_G00024 [chloroplast] + 0.00585607 prot_G00137 [chloroplast] + 0.00852701 prot_G00232 [chloroplast] + 0.0043989 prot_G00284 [chloroplast] + 0.00411388 prot_G00503 [chloroplast] + 0.00354605 prot_G00579 [chloroplast] + 0.0105973 prot_G00800 [chloroplast] + 0.00334461 prot_G00816 [chloroplast] + 0.00721216 prot_G01079 [chloroplast] + 0.0106965 prot_G01588 [chloroplast] + 0.0170967 prot_G01673 [chloroplast] + 0.0033811 prot_G01740 [chloroplast] + 0.014829 prot_G01779 [chloroplast] + 0.0144323 prot_P56761 [chloroplast] + 0.00342562 prot_P56779 [chloroplast] + 0.00150243 prot_P56781 [chloroplast] + 0.0025454 prot_P56782 [chloroplast] + 0.00239724 prot_P56790 [chloroplast] + 0.00163125 prot_P60129 [chloroplast] + 0.00139477 prot_P61839 [chloroplast] + 0.00161446 prot_P62095 [chloroplast] + 0.00152104 prot_P62100 [chloroplast] + 0.00138054 prot_P62109 [chloroplast] + 0.00172321 prot_P62113 [chloroplast] -> O2, oxygen [chloroplast] + 4 H+, proton [thylakoidLumen] + 2 Plastoquinol-9 [chloroplast]
   Genes: ATTanz_1_CG10360 and ATTanz_1_CG10430 and ATTanz_1_CG11160 and ATTanz_1_CG11250 and ATTanz_1_1G15490 and ATTanz_1_1G42390 and ATTanz_1_1G59910 and ATTanz_1_1G70640 and ATTanz_1_2G14190 and ATTanz_1_2G29960 and ATTanz_1_3G30260 and ATTanz_1_3G46540 and ATTanz_1_4G28350 and AtCg00070 and AtCg00080 and AtCg00220 and AtCg00270 and AtCg00300 and AtCg00550 and AtCg00560 and AtCg00570 and AtCg00580 and AtCg00690 and AtCg00700

2210. photosystem II (PSII_h_EXP_2928), EC 1.10.3.9
   2 H2O, water [chloroplast] + 4 H+, proton [chloroplast] + 4 Photon [chloroplast] + 2 Plastoquinone-9 [chloroplast] + 0.00847227 prot_G00024 [chloroplast] + 0.00585607 prot_G00137 [chloroplast] + 0.00852701 prot_G00232 [chloroplast] + 0.0043989 prot_G00284 [chloroplast] + 0.00411388 prot_G00503 [chloroplast] + 0.00354605 prot_G00579 [chloroplast] + 0.0105973 prot_G00800 [chloroplast] + 0.00334461 prot_G00816 [chloroplast] + 0.00721216 prot_G01079 [chloroplast] + 0.0106965 prot_G01588 [chloroplast] + 0.0033811 prot_G01664 [chloroplast] + 0.0170967 prot_G01717 [chloroplast] + 0.014829 prot_G01779 [chloroplast] + 0.0144323 prot_P56761 [chloroplast] + 0.00342562 prot_P56779 [chloroplast] + 0.00150243 prot_P56781 [chloroplast] + 0.0025454 prot_P56782 [chloroplast] + 0.00239724 prot_P56790 [chloroplast] + 0.00163125 prot_P60129 [chloroplast] + 0.00139477 prot_P61839 [chloroplast] + 0.00161446 prot_P62095 [chloroplast] + 0.00152104 prot_P62100 [chloroplast] + 0.00138054 prot_P62109 [chloroplast] + 0.00172321 prot_P62113 [chloroplast] -> O2, oxygen [chloroplast] + 4 H+, proton [thylakoidLumen] + 2 Plastoquinol-9 [chloroplast]
   Genes: ATTanz_1_CG10360 and ATTanz_1_CG10430 and ATTanz_1_CG11150 and ATTanz_1_CG11260 and ATTanz_1_1G15490 and ATTanz_1_1G42390 and ATTanz_1_1G59910 and ATTanz_1_1G70640 and ATTanz_1_2G14190 and ATTanz_1_2G29960 and ATTanz_1_3G30260 and ATTanz_1_3G46540 and ATTanz_1_4G28350 and AtCg00070 and AtCg00080 and AtCg00220 and AtCg00270 and AtCg00300 and AtCg00550 and AtCg00560 and AtCg00570 and AtCg00580 and AtCg00690 and AtCg00700

2211. photosystem II (PSII_h_EXP_2929), EC 1.10.3.9
   2 H2O, water [chloroplast] + 4 H+, proton [chloroplast] + 4 Photon [chloroplast] + 2 Plastoquinone-9 [chloroplast] + 0.00847227 prot_G00024 [chloroplast] + 0.00585607 prot_G00137 [chloroplast] + 0.00852701 prot_G00232 [chloroplast] + 0.0043989 prot_G00284 [chloroplast] + 0.00411388 prot_G00503 [chloroplast] + 0.00354605 prot_G00579 [chloroplast] + 0.0105973 prot_G00800 [chloroplast] + 0.00334461 prot_G00816 [chloroplast] + 0.00721216 prot_G01079 [chloroplast] + 0.0118793 prot_G01589 [chloroplast] + 0.0266649 prot_G01696 [chloroplast] + 0.0170967 prot_G01717 [chloroplast] + 0.0033811 prot_G01740 [chloroplast] + 0.0144323 prot_P56761 [chloroplast] + 0.00342562 prot_P56779 [chloroplast] + 0.00150243 prot_P56781 [chloroplast] + 0.0025454 prot_P56782 [chloroplast] + 0.00239724 prot_P56790 [chloroplast] + 0.00163125 prot_P60129 [chloroplast] + 0.00139477 prot_P61839 [chloroplast] + 0.00161446 prot_P62095 [chloroplast] + 0.00152104 prot_P62100 [chloroplast] + 0.00138054 prot_P62109 [chloroplast] + 0.00172321 prot_P62113 [chloroplast] -> O2, oxygen [chloroplast] + 4 H+, proton [thylakoidLumen] + 2 Plastoquinol-9 [chloroplast]
   Genes: ATTanz_1_CG10300 and ATTanz_1_CG10590 and ATTanz_1_CG11150 and ATTanz_1_CG11160 and ATTanz_1_1G15490 and ATTanz_1_1G42390 and ATTanz_1_1G59910 and ATTanz_1_1G70640 and ATTanz_1_2G14190 and ATTanz_1_2G29960 and ATTanz_1_3G30260 and ATTanz_1_3G46540 and ATTanz_1_4G28350 and AtCg00070 and AtCg00080 and AtCg00220 and AtCg00270 and AtCg00300 and AtCg00550 and AtCg00560 and AtCg00570 and AtCg00580 and AtCg00690 and AtCg00700

2212. photosystem II (PSII_h_EXP_293), EC 1.10.3.9
   2 H2O, water [chloroplast] + 4 H+, proton [chloroplast] + 4 Photon [chloroplast] + 2 Plastoquinone-9 [chloroplast] + 0.00847227 prot_G00024 [chloroplast] + 0.00585607 prot_G00137 [chloroplast] + 0.00852701 prot_G00232 [chloroplast] + 0.0043989 prot_G00284 [chloroplast] + 0.00411388 prot_G00503 [chloroplast] + 0.00354605 prot_G00579 [chloroplast] + 0.00334461 prot_G00816 [chloroplast] + 0.00721216 prot_G01079 [chloroplast] + 0.0106338 prot_G01365 [chloroplast] + 0.0118793 prot_G01589 [chloroplast] + 0.0170967 prot_G01731 [chloroplast] + 0.0033811 prot_G01765 [chloroplast] + 0.014829 prot_G01779 [chloroplast] + 0.0144323 prot_P56761 [chloroplast] + 0.00342562 prot_P56779 [chloroplast] + 0.00150243 prot_P56781 [chloroplast] + 0.0025454 prot_P56782 [chloroplast] + 0.00239724 prot_P56790 [chloroplast] + 0.00163125 prot_P60129 [chloroplast] + 0.00139477 prot_P61839 [chloroplast] + 0.00161446 prot_P62095 [chloroplast] + 0.00152104 prot_P62100 [chloroplast] + 0.00138054 prot_P62109 [chloroplast] + 0.00172321 prot_P62113 [chloroplast] -> O2, oxygen [chloroplast] + 4 H+, proton [thylakoidLumen] + 2 Plastoquinol-9 [chloroplast]
   Genes: ATTanz_1_CG10300 and ATTanz_1_CG10430 and ATTanz_1_CG11360 and ATTanz_1_CG11450 and ATTanz_1_1G15490 and ATTanz_1_1G42390 and ATTanz_1_1G59910 and ATTanz_1_1G70640 and ATTanz_1_2G14190 and ATTanz_1_2G29960 and ATTanz_1_3G30260 and ATTanz_1_4G28350 and ATTanz_1_5G66040 and AtCg00070 and AtCg00080 and AtCg00220 and AtCg00270 and AtCg00300 and AtCg00550 and AtCg00560 and AtCg00570 and AtCg00580 and AtCg00690 and AtCg00700

2213. photosystem II (PSII_h_EXP_2930), EC 1.10.3.9
   2 H2O, water [chloroplast] + 4 H+, proton [chloroplast] + 4 Photon [chloroplast] + 2 Plastoquinone-9 [chloroplast] + 0.00847227 prot_G00024 [chloroplast] + 0.00585607 prot_G00137 [chloroplast] + 0.00852701 prot_G00232 [chloroplast] + 0.0043989 prot_G00284 [chloroplast] + 0.00411388 prot_G00503 [chloroplast] + 0.00354605 prot_G00579 [chloroplast] + 0.0105973 prot_G00800 [chloroplast] + 0.00334461 prot_G00816 [chloroplast] + 0.00721216 prot_G01079 [chloroplast] + 0.0266649 prot_G01619 [chloroplast] + 0.0033811 prot_G01664 [chloroplast] + 0.0170967 prot_G01673 [chloroplast] + 0.0118793 prot_G01706 [chloroplast] + 0.0144323 prot_P56761 [chloroplast] + 0.00342562 prot_P56779 [chloroplast] + 0.00150243 prot_P56781 [chloroplast] + 0.0025454 prot_P56782 [chloroplast] + 0.00239724 prot_P56790 [chloroplast] + 0.00163125 prot_P60129 [chloroplast] + 0.00139477 prot_P61839 [chloroplast] + 0.00161446 prot_P62095 [chloroplast] + 0.00152104 prot_P62100 [chloroplast] + 0.00138054 prot_P62109 [chloroplast] + 0.00172321 prot_P62113 [chloroplast] -> O2, oxygen [chloroplast] + 4 H+, proton [thylakoidLumen] + 2 Plastoquinol-9 [chloroplast]
   Genes: ATTanz_1_CG10190 and ATTanz_1_CG10500 and ATTanz_1_CG11250 and ATTanz_1_CG11260 and ATTanz_1_1G15490 and ATTanz_1_1G42390 and ATTanz_1_1G59910 and ATTanz_1_1G70640 and ATTanz_1_2G14190 and ATTanz_1_2G29960 and ATTanz_1_3G30260 and ATTanz_1_3G46540 and ATTanz_1_4G28350 and AtCg00070 and AtCg00080 and AtCg00220 and AtCg00270 and AtCg00300 and AtCg00550 and AtCg00560 and AtCg00570 and AtCg00580 and AtCg00690 and AtCg00700

2214. photosystem II (PSII_h_EXP_2931), EC 1.10.3.9
   2 H2O, water [chloroplast] + 4 H+, proton [chloroplast] + 4 Photon [chloroplast] + 2 Plastoquinone-9 [chloroplast] + 0.00847227 prot_G00024 [chloroplast] + 0.00585607 prot_G00137 [chloroplast] + 0.00852701 prot_G00232 [chloroplast] + 0.0043989 prot_G00284 [chloroplast] + 0.00411388 prot_G00503 [chloroplast] + 0.00354605 prot_G00579 [chloroplast] + 0.0105973 prot_G00800 [chloroplast] + 0.00334461 prot_G00816 [chloroplast] + 0.00721216 prot_G01079 [chloroplast] + 0.0266649 prot_G01619 [chloroplast] + 0.0118793 prot_G01706 [chloroplast] + 0.0033811 prot_G01740 [chloroplast] + 0.0167511 prot_G01767 [chloroplast] + 0.0144323 prot_P56761 [chloroplast] + 0.00342562 prot_P56779 [chloroplast] + 0.00150243 prot_P56781 [chloroplast] + 0.0025454 prot_P56782 [chloroplast] + 0.00239724 prot_P56790 [chloroplast] + 0.00163125 prot_P60129 [chloroplast] + 0.00139477 prot_P61839 [chloroplast] + 0.00161446 prot_P62095 [chloroplast] + 0.00152104 prot_P62100 [chloroplast] + 0.00138054 prot_P62109 [chloroplast] + 0.00172321 prot_P62113 [chloroplast] -> O2, oxygen [chloroplast] + 4 H+, proton [thylakoidLumen] + 2 Plastoquinol-9 [chloroplast]
   Genes: ATTanz_1_CG10190 and ATTanz_1_CG10500 and ATTanz_1_CG11160 and ATTanz_1_CG11350 and ATTanz_1_1G15490 and ATTanz_1_1G42390 and ATTanz_1_1G59910 and ATTanz_1_1G70640 and ATTanz_1_2G14190 and ATTanz_1_2G29960 and ATTanz_1_3G30260 and ATTanz_1_3G46540 and ATTanz_1_4G28350 and AtCg00070 and AtCg00080 and AtCg00220 and AtCg00270 and AtCg00300 and AtCg00550 and AtCg00560 and AtCg00570 and AtCg00580 and AtCg00690 and AtCg00700

2215. photosystem II (PSII_h_EXP_2932), EC 1.10.3.9
   2 H2O, water [chloroplast] + 4 H+, proton [chloroplast] + 4 Photon [chloroplast] + 2 Plastoquinone-9 [chloroplast] + 0.00847227 prot_G00024 [chloroplast] + 0.00585607 prot_G00137 [chloroplast] + 0.00852701 prot_G00232 [chloroplast] + 0.0043989 prot_G00284 [chloroplast] + 0.00411388 prot_G00503 [chloroplast] + 0.00354605 prot_G00579 [chloroplast] + 0.0105973 prot_G00800 [chloroplast] + 0.00334461 prot_G00816 [chloroplast] + 0.00721216 prot_G01079 [chloroplast] + 0.0266649 prot_G01619 [chloroplast] + 0.0118793 prot_G01706 [chloroplast] + 0.0170967 prot_G01717 [chloroplast] + 0.0033811 prot_G01765 [chloroplast] + 0.0144323 prot_P56761 [chloroplast] + 0.00342562 prot_P56779 [chloroplast] + 0.00150243 prot_P56781 [chloroplast] + 0.0025454 prot_P56782 [chloroplast] + 0.00239724 prot_P56790 [chloroplast] + 0.00163125 prot_P60129 [chloroplast] + 0.00139477 prot_P61839 [chloroplast] + 0.00161446 prot_P62095 [chloroplast] + 0.00152104 prot_P62100 [chloroplast] + 0.00138054 prot_P62109 [chloroplast] + 0.00172321 prot_P62113 [chloroplast] -> O2, oxygen [chloroplast] + 4 H+, proton [thylakoidLumen] + 2 Plastoquinol-9 [chloroplast]
   Genes: ATTanz_1_CG10190 and ATTanz_1_CG10500 and ATTanz_1_CG11150 and ATTanz_1_CG11360 and ATTanz_1_1G15490 and ATTanz_1_1G42390 and ATTanz_1_1G59910 and ATTanz_1_1G70640 and ATTanz_1_2G14190 and ATTanz_1_2G29960 and ATTanz_1_3G30260 and ATTanz_1_3G46540 and ATTanz_1_4G28350 and AtCg00070 and AtCg00080 and AtCg00220 and AtCg00270 and AtCg00300 and AtCg00550 and AtCg00560 and AtCg00570 and AtCg00580 and AtCg00690 and AtCg00700

2216. photosystem II (PSII_h_EXP_2933), EC 1.10.3.9
   2 H2O, water [chloroplast] + 4 H+, proton [chloroplast] + 4 Photon [chloroplast] + 2 Plastoquinone-9 [chloroplast] + 0.00847227 prot_G00024 [chloroplast] + 0.00585607 prot_G00137 [chloroplast] + 0.00852701 prot_G00232 [chloroplast] + 0.0043989 prot_G00284 [chloroplast] + 0.00411388 prot_G00503 [chloroplast] + 0.00354605 prot_G00579 [chloroplast] + 0.0105973 prot_G00800 [chloroplast] + 0.00334461 prot_G00816 [chloroplast] + 0.00721216 prot_G01079 [chloroplast] + 0.0118793 prot_G01575 [chloroplast] + 0.0170967 prot_G01639 [chloroplast] + 0.0033811 prot_G01684 [chloroplast] + 0.0266649 prot_G01696 [chloroplast] + 0.0144323 prot_P56761 [chloroplast] + 0.00342562 prot_P56779 [chloroplast] + 0.00150243 prot_P56781 [chloroplast] + 0.0025454 prot_P56782 [chloroplast] + 0.00239724 prot_P56790 [chloroplast] + 0.00163125 prot_P60129 [chloroplast] + 0.00139477 prot_P61839 [chloroplast] + 0.00161446 prot_P62095 [chloroplast] + 0.00152104 prot_P62100 [chloroplast] + 0.00138054 prot_P62109 [chloroplast] + 0.00172321 prot_P62113 [chloroplast] -> O2, oxygen [chloroplast] + 4 H+, proton [thylakoidLumen] + 2 Plastoquinol-9 [chloroplast]
   Genes: ATTanz_1_CG10110 and ATTanz_1_CG10590 and ATTanz_1_CG10930 and ATTanz_1_CG11570 and ATTanz_1_1G15490 and ATTanz_1_1G42390 and ATTanz_1_1G59910 and ATTanz_1_1G70640 and ATTanz_1_2G14190 and ATTanz_1_2G29960 and ATTanz_1_3G30260 and ATTanz_1_3G46540 and ATTanz_1_4G28350 and AtCg00070 and AtCg00080 and AtCg00220 and AtCg00270 and AtCg00300 and AtCg00550 and AtCg00560 and AtCg00570 and AtCg00580 and AtCg00690 and AtCg00700

2217. photosystem II (PSII_h_EXP_2934), EC 1.10.3.9
   2 H2O, water [chloroplast] + 4 H+, proton [chloroplast] + 4 Photon [chloroplast] + 2 Plastoquinone-9 [chloroplast] + 0.00847227 prot_G00024 [chloroplast] + 0.00585607 prot_G00137 [chloroplast] + 0.00852701 prot_G00232 [chloroplast] + 0.0043989 prot_G00284 [chloroplast] + 0.00411388 prot_G00503 [chloroplast] + 0.00354605 prot_G00579 [chloroplast] + 0.0105973 prot_G00800 [chloroplast] + 0.00334461 prot_G00816 [chloroplast] + 0.00721216 prot_G01079 [chloroplast] + 0.0106965 prot_G01588 [chloroplast] + 0.0033811 prot_G01636 [chloroplast] + 0.0170967 prot_G01673 [chloroplast] + 0.0266649 prot_G01698 [chloroplast] + 0.0144323 prot_P56761 [chloroplast] + 0.00342562 prot_P56779 [chloroplast] + 0.00150243 prot_P56781 [chloroplast] + 0.0025454 prot_P56782 [chloroplast] + 0.00239724 prot_P56790 [chloroplast] + 0.00163125 prot_P60129 [chloroplast] + 0.00139477 prot_P61839 [chloroplast] + 0.00161446 prot_P62095 [chloroplast] + 0.00152104 prot_P62100 [chloroplast] + 0.00138054 prot_P62109 [chloroplast] + 0.00172321 prot_P62113 [chloroplast] -> O2, oxygen [chloroplast] + 4 H+, proton [thylakoidLumen] + 2 Plastoquinol-9 [chloroplast]
   Genes: ATTanz_1_CG10360 and ATTanz_1_CG10540 and ATTanz_1_CG11040 and ATTanz_1_CG11250 and ATTanz_1_1G15490 and ATTanz_1_1G42390 and ATTanz_1_1G59910 and ATTanz_1_1G70640 and ATTanz_1_2G14190 and ATTanz_1_2G29960 and ATTanz_1_3G30260 and ATTanz_1_3G46540 and ATTanz_1_4G28350 and AtCg00070 and AtCg00080 and AtCg00220 and AtCg00270 and AtCg00300 and AtCg00550 and AtCg00560 and AtCg00570 and AtCg00580 and AtCg00690 and AtCg00700

2218. photosystem II (PSII_h_EXP_2935), EC 1.10.3.9
   2 H2O, water [chloroplast] + 4 H+, proton [chloroplast] + 4 Photon [chloroplast] + 2 Plastoquinone-9 [chloroplast] + 0.00847227 prot_G00024 [chloroplast] + 0.00585607 prot_G00137 [chloroplast] + 0.00852701 prot_G00232 [chloroplast] + 0.0043989 prot_G00284 [chloroplast] + 0.00411388 prot_G00503 [chloroplast] + 0.00354605 prot_G00579 [chloroplast] + 0.0105973 prot_G00800 [chloroplast] + 0.00334461 prot_G00816 [chloroplast] + 0.00721216 prot_G01079 [chloroplast] + 0.0106965 prot_G01588 [chloroplast] + 0.0170967 prot_G01601 [chloroplast] + 0.0033811 prot_G01664 [chloroplast] + 0.0266649 prot_G01698 [chloroplast] + 0.0144323 prot_P56761 [chloroplast] + 0.00342562 prot_P56779 [chloroplast] + 0.00150243 prot_P56781 [chloroplast] + 0.0025454 prot_P56782 [chloroplast] + 0.00239724 prot_P56790 [chloroplast] + 0.00163125 prot_P60129 [chloroplast] + 0.00139477 prot_P61839 [chloroplast] + 0.00161446 prot_P62095 [chloroplast] + 0.00152104 prot_P62100 [chloroplast] + 0.00138054 prot_P62109 [chloroplast] + 0.00172321 prot_P62113 [chloroplast] -> O2, oxygen [chloroplast] + 4 H+, proton [thylakoidLumen] + 2 Plastoquinol-9 [chloroplast]
   Genes: ATTanz_1_CG10360 and ATTanz_1_CG10540 and ATTanz_1_CG11030 and ATTanz_1_CG11260 and ATTanz_1_1G15490 and ATTanz_1_1G42390 and ATTanz_1_1G59910 and ATTanz_1_1G70640 and ATTanz_1_2G14190 and ATTanz_1_2G29960 and ATTanz_1_3G30260 and ATTanz_1_3G46540 and ATTanz_1_4G28350 and AtCg00070 and AtCg00080 and AtCg00220 and AtCg00270 and AtCg00300 and AtCg00550 and AtCg00560 and AtCg00570 and AtCg00580 and AtCg00690 and AtCg00700